One subsystem of AGORA2 Escherichia coli 09BKT078844, a genome-scale metabolic model of Escherichia coli 09BKT078844, version 2.01: 12 reactions and 21 genes.

1. S-Alkyl-L-cysteine S-oxide alkyl-sulfenate-lyase
   S-Alkyl-L-cysteine S-oxide <-> 2-aminoacrylic acid + Alkyl sulfenate  (cytosol)
   Genes: BC27_RS07105 or WP_001302355.1

2. thiol-containing-reductant:hydroperoxide oxidoreductase
   2 Aryl thiol + Hydroperoxide <-> H2O + alcohol + Oxidized thiol-containing reductant (R-S-S-R)  (cytosol)
   Genes: WP_000152320.1 or WP_001068682.1

3. S-Methyl-3-phospho-1-thio-D-glycerate phosphohydrolase
   H2O + S-Methyl-3-phospho-1-thio-D-glycerate <-> H+ + S-Methyl-1-thio-D-glycerate + phosphate  (cytosol)
   Genes: BC27_RS05435 or WP_000032691.1

4. Sulfoacetaldehyde acetyltransferase, EC 2.3.3.15
   phosphate + Sulfoacetaldehyde -> Acetyl phosphate + H+ + Sulfite  (cytosol)
   Genes: WP_001285914.1 or BC27_RS22340

5. sulfite reductase (NADPH2), EC 1.8.1.2
   5 H+ + 3 NADPH + Sulfite -> 3 H2O + Hydrogen sulfide + 3 NADP+  (cytosol)
   Genes: 1081887.3.3503_14.peg or 1081887.3.3504_15.peg

6. Thiosulfate thiol sulfurtransferase
   2 Reduced glutathione + thiosulfate(2-) <-> Oxidized glutathione + Hydrogen sulfide + Sulfite  (cytosol)
   Genes: WP_000144581.1
   MetaNetX MNXR84885

7. Thiosulfate Sulfurtransferase, EC 2.8.1.1
   hydrogen cyanide + thiosulfate(2-) <-> H+ + Sulfite + thiocyanate  (cytosol)
   Genes: BC27_RS05230
   MetaNetX MNXR68599

8. Sulfate adenyltransferase, EC 2.7.7.4
   ATP + GTP + H2O + sulfate -> 5-adenylyl sulfate(2-) + GDP + phosphate + Diphosphate  (cytosol)
   Genes: BC27_RS08420 and (WP_000372111.1 or BC27_RS08415)
   MetaNetX MNXR69878

9. Taurine dioxygenase, EC 1.14.11.17
   2-Oxoglutarate + O2 + Taurine -> Aminoacetaldehyde + CO2 + H+ + Sulfite + Succinate  (cytosol)
   Genes: BC27_RS22165
   MetaNetX MNXR69939

10. FMN-dependent monooxygenase taurine
   Reduced FMN + O2 + Taurine -> Aminoacetaldehyde + FMN + H2O + H+ + Sulfite  (cytosol)
   Genes: WP_000055981.1 or BC27_RS19195
   MetaNetX MNXR82821

11. AMP,sulfite:thioredoxin-disulfide oxidoreductase(adenosine-5-phosphosulfate-forming), EC 1.8.4.10
   H2O + Phosphoadenosine phosphosulfate + Reduced thioredoxin -> AMP + 2 H+ + phosphate + Sulfite + Oxidized thioredoxin  (cytosol)
   Genes: BC27_RS08365 and unknown gene
   MetaNetX MNXR81713

12. Thioredoxin reductase (EC 1.8.1.9)
   H+ + NADPH + Oxidized thioredoxin <-> NADP+ + Reduced thioredoxin  (cytosol)
   Genes: WP_000537418.1 or BC27_RS19420
   MetaNetX MNXR84310

Genes: BC27_RS07105, WP_001302355.1, WP_000152320.1, WP_001068682.1, BC27_RS05435, WP_000032691.1, BC27_RS08365, WP_001285914.1, BC27_RS22340, BC27_RS08420, WP_000372111.1, BC27_RS08415, 1081887.3.3503_14.peg, 1081887.3.3504_15.peg, BC27_RS22165, WP_000055981.1, BC27_RS19195, BC27_RS05230, WP_000537418.1, BC27_RS19420, WP_000144581.1

Subsystem: Sulfur metabolism